L-isoleucine biosynthesis III in an organism or community that the file does not name
Subsystem of filtered-Reactions.tbl (DriesClose/Validation-PaRMMoSaHN), a genome-scale metabolic model of an organism or community that the file does not name. It holds 21 reactions and 9 genes.

1. L-Leucine:2-oxoglutarate aminotransferase, EC 2.6.1.42
   2-Oxoglutarate + L-Leucine ⇌ L-Glutamate + 4MOP  (cytosol)
   Genes: MAHDIM_07335

2. L-Valine:2-oxoglutarate aminotransferase, EC 2.6.1.42
   2-Oxoglutarate + L-Valine ⇌ L-Glutamate + 3-Methyl-2-oxobutanoate  (cytosol)
   Genes: MAHDIM_07335

3. L-Isoleucine:2-oxoglutarate aminotransferase, EC 2.6.1.42
   2-Oxoglutarate + L-Isoleucine ⇌ L-Glutamate + 3MOP  (cytosol)
   Genes: MAHDIM_07335

4. (R)-2,3-Dihydroxy-3-methylbutanoate:NADP+ oxidoreductase (isomerizing), EC 1.1.1.86, 1.1.1.89
   NADP + (2R)-2,3-dihydroxy-3-methylbutanoate ⇌ H+ + NADPH + (2S)-2-hydroxy-2-methyl-3-oxobutanoate  (cytosol)
   Genes: MAHDIM_06905

5. (S)-2-Acetolactate pyruvate-lyase (carboxylating), EC 2.2.1.6, 4.1.3.18
   TPP + (2S)-2-hydroxy-2-methyl-3-oxobutanoate ⇌ Pyruvate + 2-Hydroxyethyl-ThPP  (cytosol)
   Genes: (MAHDIM_06735 or MAHDIM_06895 or MAHDIM_11745) and MAHDIM_06900

6. pyruvate:pyruvate acetaldehydetransferase (decarboxylating), EC 2.2.1.6, 4.1.3.18
   H+ + 2 Pyruvate → CO2 + ALCTT  (cytosol)
   Genes: (MAHDIM_06735 or MAHDIM_06895 or MAHDIM_11745) and MAHDIM_06900

7. 2-Acetolactate pyruvate-lyase (carboxylating), EC 2.2.1.6, 4.1.3.18
   ALCTT + TPP ⇌ Pyruvate + 2-Hydroxyethyl-ThPP  (cytosol)
   Genes: (MAHDIM_06735 or MAHDIM_06895 or MAHDIM_11745) and MAHDIM_06900

8. pyruvate:thiamin diphosphate acetaldehydetransferase (decarboxylating), EC 2.2.1.6, 4.1.3.18
   H+ + Pyruvate + TPP → CO2 + 2-Hydroxyethyl-ThPP  (cytosol)
   Genes: MAHDIM_00660 and (MAHDIM_00665 or MAHDIM_06900) and (MAHDIM_06735 or MAHDIM_06895 or MAHDIM_11745)

9. (S)-2-Aceto-2-hydroxybutanoate pyruvate-lyase (carboxylating), EC 2.2.1.6, 4.1.3.18
   2-Hydroxyethyl-ThPP + 2-Oxobutyrate ⇌ TPP + 2-Aceto-2-hydroxybutanoate  (cytosol)
   Genes: (MAHDIM_06735 or MAHDIM_06895 or MAHDIM_11745) and MAHDIM_06900

10. (S)-2-Aceto-2-hydroxybutanoate:NADP+ oxidoreductase (isomerizing), EC 1.1.1.86, 1.1.1.89
   2-Aceto-2-hydroxybutanoate ⇌ (R)-3-Hydroxy-3-methyl-2-oxopentanoate  (cytosol)
   Genes: MAHDIM_06905

11. (R)-2,3-Dihydroxy-3-methylpentanoate:NADP+ oxidoreductase (isomerizing), EC 1.1.1.86, 1.1.1.89
   NADP + 2,3-Dihydroxy-3-methylvalerate ⇌ H+ + NADPH + (R)-3-Hydroxy-3-methyl-2-oxopentanoate  (cytosol)
   Genes: MAHDIM_06905

12. ketol-acid reductoisomerase (2-Acetolactate), EC 1.1.1.86, 1.1.1.89
   H+ + NADPH + 2-Aceto-2-hydroxybutanoate ⇌ NADP + 2,3-Dihydroxy-3-methylvalerate  (cytosol)
   Genes: MAHDIM_06905

13. (R)-2,3-Dihydroxy-3-methylpentanoate hydro-lyase, EC 4.2.1.9
   2,3-Dihydroxy-3-methylvalerate → H2O + 3MOP  (cytosol)
   Genes: MAHDIM_06890

14. dihydroxy-acid dehydratase (2,3-dihydroxy-3-methylpentanoate), EC 4.2.1.9
   2,3-Dihydroxy-3-methylvalerate → H2O + (R)-2-Oxo-3-methylpentanoate  (cytosol)
   Genes: MAHDIM_06890

15. pyruvate:2-oxobutanoate acetaldehydetransferase (decarboxylating), EC 2.2.1.6, 4.1.3.18
   H+ + Pyruvate + 2-Oxobutyrate → CO2 + 2-Aceto-2-hydroxybutanoate  (cytosol)
   Genes: (MAHDIM_06735 or MAHDIM_06895 or MAHDIM_11745) and MAHDIM_06900

16. pyruvate:pyruvate acetaldehydetransferase (decarboxylating), EC 2.2.1.6, 4.1.3.18
   H+ + 2 Pyruvate → CO2 + (2S)-2-hydroxy-2-methyl-3-oxobutanoate  (cytosol)
   Genes: (MAHDIM_06735 or MAHDIM_06895 or MAHDIM_11745) and MAHDIM_06900

17. (S)-2-Acetolactate methylmutase, EC 1.1.1.86, 1.1.1.89
   (2S)-2-hydroxy-2-methyl-3-oxobutanoate ⇌ 2-Oxo-3-hydroxyisovalerate  (cytosol)
   Genes: MAHDIM_06905

18. (R)-2,3-Dihydroxy-3-methylbutanoate:NADP+ oxidoreductase (isomerizing), EC 1.1.1.86, 1.1.1.89
   NADP + 2,3-Dihydroxy-isovalerate ⇌ H+ + NADPH + 2-Oxo-3-hydroxyisovalerate  (cytosol)
   Genes: MAHDIM_06905

19. 2,3-Dihydroxy-3-methylbutanoate:NADP+ oxidoreductase (isomerizing), EC 1.1.1.86, 1.1.1.89
   H+ + ALCTT + NADPH → NADP + 2,3-Dihydroxy-isovalerate  (cytosol)
   Genes: MAHDIM_06905

20. 2,3-Dihydroxy-3-methylbutanoate hydro-lyase, EC 4.2.1.9
   2,3-Dihydroxy-isovalerate → H2O + 3-Methyl-2-oxobutanoate  (cytosol)
   Genes: MAHDIM_06890

21. (R)-2,3-Dihydroxy-3-methylbutanoate hydro-lyase, EC 4.2.1.9
   (2R)-2,3-dihydroxy-3-methylbutanoate → H2O + 3-Methyl-2-oxobutanoate  (cytosol)
   Genes: MAHDIM_06890